One subsystem of AGORA2 Escherichia coli DEC6A, a genome-scale metabolic model of Escherichia coli DEC6A, version 2.01: 4 reactions and 6 genes.

1. Adenine Phosphoribosyltransferase, EC 2.4.2.7, 2.4.2.8
   Adenine + 5-Phospho-alpha-D-ribose 1-diphosphate => AMP + Diphosphate  (cytosol)
   Genes: ECDEC6A_RS21610 or WP_000127356.1

2. Guanine Phosphoribosyltransferase, EC 2.4.2.22, 2.4.2.7, 2.4.2.8
   Guanine + 5-Phospho-alpha-D-ribose 1-diphosphate => GMP + Diphosphate  (cytosol)
   Genes: ECDEC6A_RS23870 or ECDEC6A_RS22740

3. Hypoxanthine Phosphoribosyltransferase (Hypoxanthine), EC 2.4.2.8
   Hypoxanthine + 5-Phospho-alpha-D-ribose 1-diphosphate => IMP + Diphosphate  (cytosol)
   Genes: ECDEC6A_RS23870

4. uracil phosphoribosyltransferase, EC 2.4.2.9
   5-Phospho-alpha-D-ribose 1-diphosphate + uracil => Diphosphate + UMP  (cytosol)
   Genes: unknown gene and (WP_001295473.1 or ECDEC6A_RS11215)

Subsystem: Nucleotide salvage pathway